Ubiquinone and other terpenoid-quinone biosynthesis in Streptococcus mutans N34
Subsystem of AGORA2 Streptococcus mutans N34, a genome-scale metabolic model of Streptococcus mutans N34, version 2.01. It holds 16 reactions and 2 genes.

1. Chorismate pyruvate lyase, EC 4.1.3.40
   chorismate -> 4-hydroxybenzoate + Pyruvate  (cytosol)

2. Hydroxybenzoate octaprenyltransferase, EC 2.5.1.39
   4-hydroxybenzoate + all-trans-Octaprenyl diphosphate -> 3-Octaprenyl-4-hydroxybenzoate + Diphosphate  (cytosol)

3. Octaprenyl-hydroxybenzoate decarboxylase, EC 4.1.1.-
   3-Octaprenyl-4-hydroxybenzoate + H+ -> 2-Octaprenylphenol + CO2  (cytosol)

4. 2-Octaprenylphenol hydroxylase (anaerobic)
   2-Octaprenylphenol + 2 ATP + 3 H2O + NAD+ -> 2-Octaprenyl-6-hydroxyphenol + 2 ADP + 3 H+ + NADH + 2 phosphate  (cytosol)

5. 2-octaprenyl-6-hydroxyphenol methylase, EC 2.1.1.222, 2.1.1.64
   2-Octaprenyl-6-hydroxyphenol + S-Adenosyl-L-methionine -> 2-Octaprenyl-6-methoxyphenol + S-Adenosyl-L-homocysteine + H+  (cytosol)

6. 2-octaprenyl-6-methoxyphenol hydroxylase (anaerobic), EC 1.14.13.-
   2-Octaprenyl-6-methoxyphenol + 2 ATP + 3 H2O + NAD+ -> 2-Octaprenyl-6-methoxy-1,4-benzoquinol + 2 ADP + 3 H+ + NADH + 2 phosphate  (cytosol)

7. 2-Octaprenyl-6-methoxy-benzoquinol methylase, EC 2.1.1.201
   2-Octaprenyl-6-methoxy-1,4-benzoquinol + S-Adenosyl-L-methionine -> 2-Octaprenyl-3-methyl-6-methoxy- 1,4-benzoquinol + S-Adenosyl-L-homocysteine + H+  (cytosol)

8. 2-Octaprenyl-3-methyl-6-methoxy-1,4-benzoquinol hydroxylase (anaerobic), EC 1.14.13.-
   2-Octaprenyl-3-methyl-6-methoxy- 1,4-benzoquinol + 2 ATP + 3 H2O + NAD+ -> 2-Octaprenyl-3-methyl-5-hydroxy-6-methoxy-1,4-benzoquinol + 2 ADP + 3 H+ + NADH + 2 phosphate  (cytosol)

9. 3-Dimethylubiquinonol 3-methyltransferase, EC 2.1.1.64
   2-Octaprenyl-3-methyl-5-hydroxy-6-methoxy-1,4-benzoquinol + S-Adenosyl-L-methionine -> S-Adenosyl-L-homocysteine + H+ + Ubiquinol-8  (cytosol)

10. S-adenosylmethione:2-demthylmenaquinone methyltransferase (menaquinone 8)
   2-Demethylmenaquinone 8 + S-Adenosyl-L-methionine <-> S-Adenosyl-L-homocysteine + H+ + Menaquinone 8  (cytosol)
   Genes: 857131.3.1656.peg or 857131.3.1658.peg

11. 2 succinyl 6 hydroxy 2 4 cyclohexadiene 1 carboxylate synthase, EC 4.2.99.20, 2.2.1.9
   2-Oxoglutarate + H+ + Isochorismate <-> 2-Succinyl-6-hydroxy-2,4-cyclohexadiene-1-carboxylate + CO2 + Pyruvate  (cytosol)

12. O-succinylbenzoate-CoA synthase, EC 4.2.1.-
   2-Succinyl-6-hydroxy-2,4-cyclohexadiene-1-carboxylate -> H2O + o-Succinylbenzoate  (cytosol)

13. o-succinylbenzoate-CoA ligase, EC 6.2.1.26
   ATP + CoA + o-Succinylbenzoate -> AMP + Diphosphate + O-Succinylbenzoyl-CoA  (cytosol)

14. naphthoate synthase, EC 4.1.3.36
   O-Succinylbenzoyl-CoA -> CoA + 1,4-Dihydroxy-2-naphthoate  (cytosol)

15. 1,4-dihydroxy-2-naphthoate octaprenyltransferase
   1,4-Dihydroxy-2-naphthoate + all-trans-Octaprenyl diphosphate -> 2-Demethylmenaquinone 8 + CO2 + H+ + Diphosphate  (cytosol)

16. isochorismate synthase, EC 5.4.99.6
   chorismate <-> Isochorismate  (cytosol)

Genes: 857131.3.1656.peg, 857131.3.1658.peg